One subsystem of AGORA2 Staphylococcus aureus subsp aureus CIGC340D, a genome-scale metabolic model of Staphylococcus aureus subsp aureus CIGC340D, version 2.01: 180 reactions and 140 genes (part 2 of 2).

reaction | equation | compartment | EC | gene rule | PMID
Glycyl-L-phenylalanine transport via ABC system | ATP [cytosol] + Glycylphenylalanine [extracellular space] + H2O [cytosol] -> ADP [cytosol] + Glycylphenylalanine [cytosol] + H+ [cytosol] + phosphate [cytosol] | several | - | (DH43_RS10815 or DH43_RS10795) or DH43_RS10825 or (DH43_RS10790 or DH43_RS10810) or DH43_RS05690 or (DH43_RS10805 or DH43_RS07855 or DH43_RS10800) | -
Glycyl-L-proline transport via ABC system | ATP [cytosol] + Glycylproline [extracellular space] + H2O [cytosol] -> ADP [cytosol] + Glycylproline [cytosol] + H+ [cytosol] + phosphate [cytosol] | several | - | (DH43_RS10815 or DH43_RS10795) or DH43_RS10825 or (DH43_RS10790 or DH43_RS10810) or DH43_RS05690 or (DH43_RS10805 or DH43_RS10800 or DH43_RS07855) | -
Glycyl-L-tyrosine transport via ABC system | ATP [cytosol] + Glycyl-L-tyrosine [extracellular space] + H2O [cytosol] -> ADP [cytosol] + Glycyl-L-tyrosine [cytosol] + H+ [cytosol] + phosphate [cytosol] | several | - | (DH43_RS10795 or DH43_RS10815) or DH43_RS10825 or (DH43_RS10810 or DH43_RS10790) or DH43_RS05690 or (DH43_RS07855 or DH43_RS10800 or DH43_RS10805) | -
Glycine Reversible Transport via Proton Symport | Glycine [extracellular space] + H+ [extracellular space] <-> Glycine [cytosol] + H+ [cytosol] | several | - | 931455.3.2072_7.peg or 931455.3.302_7.peg | -
H2O Transport via Diffusion | H2O [extracellular space] <-> H2O [cytosol] | several | - | - | -
h2s transport (diffusion) | Hydrogen sulfide [extracellular space] <-> Hydrogen sulfide [cytosol] | several | - | - | -
Heme transport via ABC system | ATP [cytosol] + H2O [cytosol] + Protoheme [extracellular space] -> ADP [cytosol] + H+ [cytosol] + Protoheme [cytosol] + phosphate [cytosol] | several | 3.6.3.41 | (DH43_RS04295 or DH43_RS07270 or DH43_RS11020) and DH43_RS04290 and DH43_RS04285 | -
Mercury (Hg+2) ABC transporter | ATP [cytosol] + H2O [cytosol] + Hg2+ [cytosol] -> ADP [cytosol] + H+ [cytosol] + Hg2+ [extracellular space] + phosphate [cytosol] | several | - | DH43_RS06115 | -
Transport of L-Histidine by Y+ Transporter | L-histidine [cytosol] <-> L-histidine [extracellular space] | several | - | 931455.3.182_16.peg | -
L-isoleucine reversible transport via proton symport | H+ [extracellular space] + L-isoleucine [extracellular space] <-> H+ [cytosol] + L-isoleucine [cytosol] | several | - | DH43_RS12855 or DH43_RS07615 or DH43_RS08195 | -
Inosine Transport in via Proton Symport, Reversible | H+ [extracellular space] + Inosine [extracellular space] <-> H+ [cytosol] + Inosine [cytosol] | several | - | DH43_RS08955 | -
Lactose transport via PEP:Pyr PTS | Lactose [extracellular space] + Phosphoenolpyruvate [cytosol] -> Lactose 6-phosphate [cytosol] + Pyruvate [cytosol] | several | 2.8.3.1 | DH43_RS04360 or DH43_RS04365 or DH43_RS04360 | -
L-leucine reversible transport via proton symport | H+ [extracellular space] + L-leucine [extracellular space] <-> H+ [cytosol] + L-leucine [cytosol] | several | - | DH43_RS12855 or DH43_RS07615 or DH43_RS08195 | -
L-lysine transport out via proton antiport (cytoplasm to extracellular) | H+ [extracellular space] + L-lysine [cytosol] -> H+ [cytosol] + L-lysine [extracellular space] | several | - | DH43_RS10330 | -
L-Lactate Reversible Transport via Proton Symport | H+ [extracellular space] + L-lactate [extracellular space] <-> H+ [cytosol] + L-lactate [cytosol] | several | - | DH43_RS05205 or DH43_RS07245 | -
na1[c]/malate symporter | L-malate [extracellular space] + Sodium [extracellular space] <-> L-malate [cytosol] + Sodium [cytosol] | several | - | DH43_RS06785 | -
L-malate reversible transport via proton symport | H+ [extracellular space] + L-malate [extracellular space] <-> H+ [cytosol] + L-malate [cytosol] | several | - | DH43_RS06785 | -
maltohexaose transport via ABC system | ATP [cytosol] + H2O [cytosol] + Maltohexaose [extracellular space] -> ADP [cytosol] + H+ [cytosol] + Maltohexaose [cytosol] + phosphate [cytosol] | several | - | DH43_RS07750 or DH43_RS07755 or DH43_RS07740 or DH43_RS07745 | -
Maltotriose transport via ABC system | ATP [cytosol] + H2O [cytosol] + maltotriose [extracellular space] -> ADP [cytosol] + H+ [cytosol] + maltotriose [cytosol] + phosphate [cytosol] | several | 3.6.3 | DH43_RS07745 and DH43_RS07750 and DH43_RS07740 and DH43_RS07755 | -
maltose transport via ABC system | ATP [cytosol] + H2O [cytosol] + Maltose [extracellular space] -> ADP [cytosol] + H+ [cytosol] + Maltose [cytosol] + phosphate [cytosol] | several | 3.6.3.19 | DH43_RS07740 or DH43_RS07740 or (DH43_RS07750 and DH43_RS07745 and DH43_RS07755) | -
maltose transport via PEP:Pyr PTS | Maltose [extracellular space] + Phosphoenolpyruvate [cytosol] -> Maltose 6-phosphate [cytosol] + Pyruvate [cytosol] | several | - | DH43_RS07880 and DH43_RS11245 and unknown gene and DH43_RS07880 | -
Mannose-6-phosphate transport via phosphate antiport | D-Mannose 6-phosphate [extracellular space] + 2 phosphate [cytosol] -> D-Mannose 6-phosphate [cytosol] + 2 phosphate [extracellular space] | several | - | DH43_RS07780 | -
mannose transport via ABC transporter | ATP [cytosol] + H2O [cytosol] + D-Mannose [extracellular space] -> ADP [cytosol] + H+ [cytosol] + D-Mannose [cytosol] + phosphate [cytosol] | several | - | - | -
D-mannose transport via PEP:Pyr PTS | D-Mannose [extracellular space] + Phosphoenolpyruvate [cytosol] -> D-Mannose 6-phosphate [cytosol] + Pyruvate [cytosol] | several | - | DH43_RS11245 and unknown gene and DH43_RS06535 and DH43_RS06535 and DH43_RS06535 | -
L-methionyl-L-alanine transport via ABC system | ATP [cytosol] + H2O [cytosol] + L-methionyl-L-alanine [extracellular space] -> ADP [cytosol] + H+ [cytosol] + L-methionyl-L-alanine [cytosol] + phosphate [cytosol] | several | - | (DH43_RS10795 or DH43_RS10815) or DH43_RS10825 or (DH43_RS10790 or DH43_RS10810) or DH43_RS05690 or (DH43_RS10805 or DH43_RS10800 or DH43_RS07855) | -
D-methionine transport via ABC system | ATP [cytosol] + H2O [cytosol] + D-Methionine [extracellular space] -> ADP [cytosol] + H+ [cytosol] + D-Methionine [cytosol] + phosphate [cytosol] | several | - | (DH43_RS08835 or DH43_RS0103360) and unknown gene and (DH43_RS10395 or DH43_RS08830) | -
L-methionine S-oxide transport via ABC system | ATP [cytosol] + H2O [cytosol] + L-Methionine Sulfoxide [extracellular space] -> ADP [cytosol] + H+ [cytosol] + L-Methionine Sulfoxide [cytosol] + phosphate [cytosol] | several | - | (DH43_RS08830 or DH43_RS10395) and unknown gene and (DH43_RS0103360 or DH43_RS08835) | -
L-methionine R-oxide transport via ABC system | ATP [cytosol] + H2O [cytosol] + L-methionine-R-sulfoxide [extracellular space] -> ADP [cytosol] + H+ [cytosol] + L-methionine-R-sulfoxide [cytosol] + phosphate [cytosol] | several | - | (DH43_RS08835 or DH43_RS0103360) and unknown gene and (DH43_RS10395 or DH43_RS08830) | -
L-methionine transport via ABC system | ATP [cytosol] + H2O [cytosol] + L-methionine [extracellular space] -> ADP [cytosol] + H+ [cytosol] + L-methionine [cytosol] + phosphate [cytosol] | several | - | 931455.3.1285_23.peg or 931455.3.1287_25.peg or 931455.3.545_28.peg or 931455.3.547_26.peg or 931455.3.974_23.peg | -
L-methionine reversible transport via proton symport | H+ [extracellular space] + L-methionine [extracellular space] <-> H+ [cytosol] + L-methionine [cytosol] | several | - | 931455.3.192.peg | -
Menaquinone Secretion/ Uptake (Menaquinone 8) | Menaquinone 8 [cytosol] <-> Menaquinone 8 [extracellular space] | several | - | - | -
mannitol transport via PEP:Pyr PTS | D-Mannitol [extracellular space] + Phosphoenolpyruvate [cytosol] -> D-Mannitol 1-phosphate [cytosol] + Pyruvate [cytosol] | several | - | DH43_RS16835 and unknown gene and DH43_RS11245 and DH43_RS16845 and DH43_RS16835 | -
manganese transport via ABC system | ATP [cytosol] + H2O [cytosol] + Mn2+ [extracellular space] -> ADP [cytosol] + H+ [cytosol] + Mn2+ [cytosol] + phosphate [cytosol] | several | 3.6.3.35 | DH43_RS09495 and DH43_RS09505 and unknown gene and DH43_RS09500 | -
manganese transport in via proton symport | H+ [extracellular space] + Mn2+ [extracellular space] -> H+ [cytosol] + Mn2+ [cytosol] | several | - | DH43_RS11350 | -
Menaquinone 7 secretion | Menaquinone 7 [cytosol] -> Menaquinone 7 [extracellular space] | several | - | - | -
Nicotinic acid transport by proton symport reversible | H+ [cytosol] + Nicotinate [cytosol] <-> H+ [extracellular space] + Nicotinate [extracellular space] | several | - | - | -
sodium transport out via proton antiport | H+ [extracellular space] + Sodium [cytosol] -> H+ [cytosol] + Sodium [extracellular space] | several | - | (DH43_RS09485 or DH43_RS10895 or DH43_RS05555) or ((DH43_RS10895 or DH43_RS05555 or DH43_RS09485) and DH43_RS04880) | -
Nicotinamide transport by proton symport reversible | H+ [cytosol] + Nicotinamide [cytosol] <-> H+ [extracellular space] + Nicotinamide [extracellular space] | several | - | - | -
Transport of Ammonium ion | Ammonium [extracellular space] <-> Ammonium [cytosol] | several | 3.2.1.18 | - | -
nickel transport via ABC system | ATP [cytosol] + H2O [cytosol] + nickel [extracellular space] -> ADP [cytosol] + H+ [cytosol] + nickel [cytosol] + phosphate [cytosol] | several | 3.6.3.24 | DH43_RS06800 | -
nitrate transport in via proton symport | H+ [extracellular space] + Nitrate [extracellular space] -> H+ [cytosol] + Nitrate [cytosol] | several | - | DH43_RS05310 | -
nitrate transport in via nitrite antiport | Nitrite [cytosol] + Nitrate [extracellular space] -> Nitrite [extracellular space] + Nitrate [cytosol] | several | - | 931455.3.254_15.peg | -
O2 transport in via diffusion | O2 [extracellular space] -> O2 [cytosol] | several | - | - | -
Lead (Pb+2) ABC transporter | ATP [cytosol] + H2O [cytosol] + Lead [cytosol] -> ADP [cytosol] + H+ [cytosol] + Lead [extracellular space] + phosphate [cytosol] | several | - | DH43_RS06115 | -
pimelate transport via diffusion, reversible | Pimelate [extracellular space] <-> Pimelate [cytosol] | several | - | - | -
phosphate transport via ABC system | ATP [cytosol] + H2O [cytosol] + phosphate [extracellular space] -> ADP [cytosol] + H+ [cytosol] + 2 phosphate [cytosol] | several | 3.6.3.27 | DH43_RS12765 and DH43_RS12755 and DH43_RS12750 and DH43_RS12760 | -
PIt6b irreversible | H+ [extracellular space] + phosphate [extracellular space] -> H+ [cytosol] + phosphate [cytosol] | several | - | DH43_RS09655 | -
PIt7ir | 3 Sodium [extracellular space] + phosphate [extracellular space] -> 3 Sodium [cytosol] + phosphate [cytosol] | several | - | DH43_RS07220 | -
Pantothenate sodium symporter | Sodium [extracellular space] + (R)-Pantothenate [extracellular space] -> Sodium [cytosol] + (R)-Pantothenate [cytosol] | several | - | 931455.3.2312_1.peg | -
Diphosphate export via proton symport | H+ [cytosol] + Diphosphate [cytosol] -> H+ [extracellular space] + Diphosphate [extracellular space] | several | - | DH43_RS09655 | -
Transport of Proline via Pat4 | L-proline [extracellular space] <-> L-proline [cytosol] | several | - | DH43_RS09215 | -
L proline transport in via proton symport | H+ [extracellular space] + L-proline [extracellular space] -> H+ [cytosol] + L-proline [cytosol] | several | - | DH43_RS09215 | -
Na+/Proline-L Symporter | Sodium [extracellular space] + L-proline [extracellular space] -> Sodium [cytosol] + L-proline [cytosol] | several | - | DH43_RS15605 | -
Putrescine-ABC transport | ATP [cytosol] + H2O [cytosol] + Putrescine [extracellular space] -> ADP [cytosol] + H+ [cytosol] + phosphate [cytosol] + Putrescine [cytosol] | several | 3.6.3.31 | DH43_RS11325 and unknown gene and DH43_RS11335 and DH43_RS11320 and unknown gene and DH43_RS11330 and unknown gene | -
riboflavin transport in via proton symport reversible | H+ [extracellular space] + Riboflavin [extracellular space] <-> H+ [cytosol] + Riboflavin [cytosol] | several | - | DH43_RS13210 | -
salicin transport via PEP:Pyr PTS | Phosphoenolpyruvate [cytosol] + Salicin [extracellular space] -> Pyruvate [cytosol] + Salicin 6-phosphate [cytosol] | several | - | unknown genes and DH43_RS11245 and unknown gene | -
D sorbitol transport via PEPPyr PTS | Phosphoenolpyruvate [cytosol] + D-glucitol [extracellular space] -> Pyruvate [cytosol] + D-Sorbitol 6-phosphate [cytosol] | several | - | unknown genes and DH43_RS11245 and unknown genes | -
L-serine reversible transport via proton symport | H+ [extracellular space] + L-serine [extracellular space] <-> H+ [cytosol] + L-serine [cytosol] | several | - | DH43_RS14215 or DH43_RS05550 | -
Siroheme transport via ABC system | ATP [cytosol] + H2O [cytosol] + Siroheme [extracellular space] -> ADP [cytosol] + H+ [cytosol] + phosphate [cytosol] + Siroheme [cytosol] | several | - | - | -
sulfate transport in via proton symport | H+ [extracellular space] + sulfate [extracellular space] <-> H+ [cytosol] + sulfate [cytosol] | several | - | - | -
spermidine transport via ABC system | ATP [cytosol] + H2O [cytosol] + Spermidine [extracellular space] -> ADP [cytosol] + H+ [cytosol] + phosphate [cytosol] + Spermidine [cytosol] | several | 3.6.3.31 | DH43_RS11320 and DH43_RS11325 and unknown gene and DH43_RS11335 and unknown gene and DH43_RS11330 and unknown gene | -
succinate transport via proton symport | H+ [extracellular space] + Succinate [extracellular space] <-> H+ [cytosol] + Succinate [cytosol] | several | - | - | -
sucrose transport via PEP:Pyr PTS | Phosphoenolpyruvate [cytosol] + Sucrose [extracellular space] -> Pyruvate [cytosol] + Sucrose 6-phosphate [cytosol] | several | 2.7.1.69 | DH43_RS05265 and unknown gene and DH43_RS11245 and DH43_RS05265 | -
Thymidine Transport in via Proton Symport Reversible | H+ [extracellular space] + Thymidine [extracellular space] <-> H+ [cytosol] + Thymidine [cytosol] | several | - | DH43_RS08955 | -
Thymidine Transport in via Sodium Symport | Sodium [extracellular space] + Thymidine [extracellular space] -> Sodium [cytosol] + Thymidine [cytosol] | several | - | DH43_RS08230 | -
thiamine transport via ABC system | ATP [cytosol] + H2O [cytosol] + Thiamin [extracellular space] -> ADP [cytosol] + H+ [cytosol] + phosphate [cytosol] + Thiamin [cytosol] | several | - | - | -
Thiamine Transprot (Passive - Red Blood Cell) | Thiamin [extracellular space] <-> Thiamin [cytosol] | several | - | - | -
Trimethylamine N-oxide transport via proton symport, reversible | H+ [extracellular space] + Trimethylamine N-oxide [extracellular space] <-> H+ [cytosol] + Trimethylamine N-oxide [cytosol] | several | - | - | -
Trimethylamine transport via proton symport, reversible | H+ [extracellular space] + trimethylamine [extracellular space] <-> H+ [cytosol] + trimethylamine [cytosol] | several | - | - | -
trehalose transport via PEP:Pyr PTS | Phosphoenolpyruvate [cytosol] + Trehalose [extracellular space] -> Pyruvate [cytosol] + alpha,alpha-Trehalose 6-phosphate [cytosol] | several | 2.7.1.69 | DH43_RS08890 and unknown gene and DH43_RS11245 and DH43_RS08890 | -
uracil transport in via proton symport | H+ [extracellular space] + uracil [extracellular space] -> H+ [cytosol] + uracil [cytosol] | several | - | DH43_RS11825 | -
Urea Transport via Facilitate Diffusion | Urea [extracellular space] <-> Urea [cytosol] | several | - | DH43_RS04815 | -
Uridine Transport in via Proton Symport Reversible | H+ [extracellular space] + Uridine [extracellular space] <-> H+ [cytosol] + Uridine [cytosol] | several | - | DH43_RS08955 | -
Uridine Transport in via Sodium Symport | Sodium [extracellular space] + Uridine [extracellular space] -> Sodium [cytosol] + Uridine [cytosol] | several | - | DH43_RS08230 | -
L-valine reversible transport via proton symport | H+ [extracellular space] + L-valine [extracellular space] <-> H+ [cytosol] + L-valine [cytosol] | several | - | DH43_RS08195 or DH43_RS12855 or DH43_RS07615 | -
xanthine transport in via proton symport | H+ [extracellular space] + Xanthine [extracellular space] -> H+ [cytosol] + Xanthine [cytosol] | several | - | 931455.3.925.peg | -
zinc transport via ABC system | ATP [cytosol] + H2O [cytosol] + Zinc [extracellular space] -> ADP [cytosol] + H+ [cytosol] + phosphate [cytosol] + Zinc [cytosol] | several | 3.6.3.5 | DH43_RS13560 and unknown gene and DH43_RS13565 | -
Major Facilitator (Mfs) Tcdb:2.A.18.6.3 | L-glutamate [extracellular space] + Sodium [extracellular space] -> L-glutamate [cytosol] + Sodium [cytosol] | several | - | DH43_RS05095 | -
Free Diffusion | formaldehyde [extracellular space] <-> formaldehyde [cytosol] | several | - | - | -
Major Facilitator(MFS) TCDB:2.A.1.14.6 | Chloride [extracellular space] <-> Chloride [cytosol] | several | - | - | -
Adenosylcobalamin transport via ABC system | Adenosylcobalamin [extracellular space] + ATP [cytosol] + H2O [cytosol] -> Adenosylcobalamin [cytosol] + ADP [cytosol] + H+ [cytosol] + phosphate [cytosol] | several | - | 931455.3.1084_55.peg or 931455.3.44_55.peg | -
Release of B12 by SIMPle Diffusion | Adenosylcobalamin [cytosol] -> Adenosylcobalamin [extracellular space] | several | - | - | -
Cob(1)alamin transport via ABC system | ATP [cytosol] + Cob(I)alamin [extracellular space] + H2O [cytosol] -> ADP [cytosol] + Cob(I)alamin [cytosol] + H+ [cytosol] + phosphate [cytosol] | several | 3.6.3.33 | - | -
Cobalamin secretion | Cob(I)alamin [cytosol] -> Cob(I)alamin [extracellular space] | several | - | - | -
Copper transport via ABC system | ATP [cytosol] + Cu2+ [extracellular space] + H2O [cytosol] -> ADP [cytosol] + Cu2+ [cytosol] + H+ [cytosol] + phosphate [cytosol] | several | 3.6.3.4 | DH43_RS06115 | -
Copper export via ATPase | ATP [cytosol] + Cu2+ [cytosol] + H2O [cytosol] -> ADP [cytosol] + Cu2+ [extracellular space] + H+ [cytosol] + phosphate [cytosol] | several | 3.6.3, 3.6.3.4 | DH43_RS06115 | -
H+/K+ Gastric/Non-Gastric P-ATPase And ABC ATPase | ATP [cytosol] + H2O [cytosol] + potassium [extracellular space] -> ADP [cytosol] + H+ [extracellular space] + potassium [cytosol] + phosphate [cytosol] | several | 3.6.3.10, 3.6.3.12 | DH43_RS16470 or DH43_RS16475 or DH43_RS16465 | -
potassium transport via uniport reversible (facilitated diffusion) | potassium [extracellular space] <-> potassium [cytosol] | several | - | - | -
potassium proton antiporter irreversible | H+ [extracellular space] + potassium [cytosol] -> H+ [cytosol] + potassium [extracellular space] | several | - | DH43_RS11265 | -
ammonium transport out via K+ antiport | potassium [cytosol] + Ammonium [extracellular space] -> potassium [extracellular space] + Ammonium [cytosol] | several | - | DH43_RS16280 | -
magnesium transport via ABC system | ATP [cytosol] + H2O [cytosol] + magnesium [extracellular space] -> ADP [cytosol] + H+ [cytosol] + magnesium [cytosol] + phosphate [cytosol] | several | 3.6.3.2 | - | -
magnesium transport in/out via permease (no H+) | magnesium [cytosol] <-> magnesium [extracellular space] | several | - | DH43_RS05105 or DH43_RS05260 | -
D-ribose transport out via ABC system | ATP [cytosol] + H2O [cytosol] + D-ribose [cytosol] -> ADP [cytosol] + H+ [cytosol] + phosphate [cytosol] + D-ribose [extracellular space] | several | - | unknown gene and DH43_RS08015 and unknown genes | -
D-ribose transport via ABC system | ATP [cytosol] + H2O [cytosol] + D-ribose [extracellular space] -> ADP [cytosol] + H+ [cytosol] + phosphate [cytosol] + D-ribose [cytosol] | several | 3.6.3.17 | (DH43_RS08015 and unknown genes or DH43_RS08020 | -

Subsystem: Transport, extracellular